Path2Models BMID000000141323: alpha-Linolenic acid metabolism
Organism: Streptococcus pasteurianus (strain ATCC 43144 / JCM 5346 / CDC 1723-81)
3 reactions and 1 gene.
The model assigns no subsystems; reactions are grouped by the KEGG pathway of their KEGG reaction, so a group may be only a fragment of its pathway. Arrows are two-way because the pipeline did not curate directions.

1. R07893, EC 4.2.1.17, 4.2.1.74
   H2O + OPC6-trans-2-enoyl-CoA <-> OPC6-3-hydroxyacyl-CoA  (intracellular)
   Genes: MetaCyc_GJYA_336_MONOMER

2. R07889, EC 4.2.1.17, 4.2.1.74
   H2O + OPC8-trans-2-enoyl-CoA <-> OPC8-3-hydroxyacyl-CoA  (intracellular)
   Genes: MetaCyc_GJYA_336_MONOMER

3. R07897, EC 4.2.1.17, 4.2.1.74
   H2O + OPC4-trans-2-enoyl-CoA <-> OPC4-3-hydroxyacyl-CoA  (intracellular)
   Genes: MetaCyc_GJYA_336_MONOMER